One subsystem of 2702.424 (emmamglass/bacterialvaginosis_interactions), a genome-scale metabolic model of Gardnerella vaginalis: 3 reactions and 4 genes.
The model file names no subsystems; reactions are grouped by the subsystem or pathway that their identifiers have in BiGG, VMH, KEGG or MetaCyc, so a group may be only a fragment of its pathway.
The model names genes by KEGG entries, such as apv:Apar_0129. These are probably homologs, not this organism's own genes.

reaction | equation | compartment | EC | gene rule | PMID
Transketolase, Putative | D-fructose-6-phosphate + Glyceraldehyde3-phosphate ⇌ D-Xylulose5-phosphate + D-Erythrose4-phosphate | cytosol | 2.2.1.1 | apv:Apar_0129 or gva:HMPREF0424_0902 | -
Sedoheptulose 1,7-Bisphosphate D-Glyceraldehyde-3-Phosphate-Lyase | Glycerone-phosphate + D-Erythrose4-phosphate ⇌ Sedoheptulose 1,7-bisphosphate | cytosol | 4.1.2.-, 4.1.2.13 | gva:HMPREF0424_0114 | -
D-fructose-6-phosphate D-erythrose-4-phosphate-lyase (adding phosphate, acetyl-phosphate-forming) | 6-O-phosphonato-beta-D-fructofuranose + Phosphate → Acetylphosphate + H2O + D-Erythrose4-phosphate | cytosol | 4.1.2.22 | gva:HMPREF0424_0625 | -

Subsystem: Carbon fixation in photosynthetic organisms